# Cardiolipin Biosynthesis CL(13:0/13:0/13:0/i-18:0) (SMP0665554)

Organism: Rattus norvegicus
Category: Metabolite Pathway / Metabolic
Propagated by homology from SMP0225041

## Summary
Cardiolipin (CL) is an important component of the inner mitochondrial membrane where it constitutes about 20% of the total lipid composition. It is essential for the optimal function of numerous enzymes that are involved in mitochondrial energy metabolism (Wikipedia). Cardiolipin biosynthesis occurs mainly in the mitochondria, but there also exists an alternative synthesis route for CDP-diacylglycerol that takes place in the endoplasmic reticulum. This second route may supplement this pathway. All membrane-localized enzymes are coloured dark green in the image. First, dihydroxyacetone phosphate (or glycerone phosphate) from glycolysis is used by the cytosolic enzyme glycerol-3-phosphate dehydrogenase [NAD(+)] to synthesize sn-glycerol 3-phosphate. Second, the mitochondrial outer membrane enzyme glycerol-3-phosphate acyltransferase esterifies an acyl-group to the sn-1 position of sn-glycerol 3-phosphate to form 1-acyl-sn-glycerol 3-phosphate (lysophosphatidic acid or LPA). Third, the enzyme 1-acyl-sn-glycerol-3-phosphate acyltransferase converts LPA into phosphatidic acid (PA or 1,2-diacyl-sn-glycerol 3-phosphate) by esterifying an acyl-group to the sn-2 position of the glycerol backbone. PA is then transferred to the inner mitochondrial membrane to continue cardiolipin synthesis. Fourth, magnesium-dependent phosphatidate cytidylyltransferase catalyzes the conversion of PA into CDP-diacylglycerol. Fifth, CDP-diacylglycerol--glycerol-3-phosphate 3-phosphatidyltransferase synthesizes phosphatidylglycerophosphate (PGP). Sixth, phosphatidylglycerophosphatase and protein-tyrosine phosphatase dephosphorylates PGP to form phosphatidylglycerol (PG). Last, cardiolipin synthase catalyzes the synthesis of cardiolipin by transferring a phosphatidyl group from a second CDP-diacylglycerol to PG. It requires a divalent metal cation cofactor.

## References
PMID 15057822, PMID 22673903, PMID 15489334, PMID 15632090